Degradation of aromatic compounds - Enterobacter sp. R4-368
KEGG pathway enr01220
Organism: Enterobacter sp. R4-368 (Prokaryotes > Bacteria > Enterobacteria > Enterobacter)
Derived from the reference map by orthology, which does not show that the pathway is active here.
Class: Pathway map

## Reactions
2-Hydroxymuconate <=> gamma-Oxalocrotonate (R03966, EC 5.3.2.6). Catalysed by 4-oxalocrotonate tautomerase: H650_02710.
Acetaldehyde => Acetyl-CoA. Acetaldehyde + CoA + NAD+ <=> Acetyl-CoA + NADH + H+ (R00228, EC 1.2.1.10). Catalysed by acetaldehyde dehydrogenase / alcohol dehydrogenase: H650_01735.
2-Hydroxy-5-methyl-cis,cis-muconate <=> 2-Oxo-5-methyl-cis-muconate (R05389, EC 5.3.2.6). Catalysed by 4-oxalocrotonate tautomerase: H650_02710.
Phenol => 4-Hydroxybenzoate. 4-Hydroxybenzoate <=> Phenol + CO2 (R01238, EC 4.1.1.61). Catalysed by flavin prenyltransferase: H650_07455, H650_10755.
epsilon-Caprolactone => 6-Hydroxyhexanoic acid. epsilon-Caprolactone + H2O <=> 6-Hydroxyhexanoic acid (R03751, EC 3.1.1.17). Catalysed by gluconolactonase: H650_14545.
1-Hydroxymethylnaphthalene => 1-Naphthaldehyde. 1-Hydroxymethylnaphthalene + NAD+ <=> 1-Naphthaldehyde + NADH + H+ (R06917, EC 1.1.1.1). Catalysed by alcohol dehydrogenase: H650_15510; S-(hydroxymethyl)glutathione dehydrogenase / alcohol dehydrogenase: H650_02290; acetaldehyde dehydrogenase / alcohol dehydrogenase: H650_01735; alcohol dehydrogenase, propanol-preferring: H650_01045, adhP (H650_02830).
(2-Naphthyl)methanol => 2-Naphthaldehyde. (2-Naphthyl)methanol + NAD+ <=> 2-Naphthaldehyde + NADH + H+ (R06927, EC 1.1.1.1). Catalysed by alcohol dehydrogenase: H650_15510; S-(hydroxymethyl)glutathione dehydrogenase / alcohol dehydrogenase: H650_02290; acetaldehyde dehydrogenase / alcohol dehydrogenase: H650_01735; alcohol dehydrogenase, propanol-preferring: H650_01045, adhP.
